One subsystem of AGORA2 Variovorax paradoxus B4, a genome-scale metabolic model of Variovorax paradoxus B4, version 2.01: 20 reactions and 32 genes.

1. (R)-3-Hydroxybutanoyl-CoA:NADP+ oxidoreductase
   (R)-3-hydroxybutanoyl-CoA(4-) + NADP+ <-> Acetoacetyl-CoA + H+ + NADPH  (cytosol)
   Genes: VAPA_RS30290 or VAPA_RS13730 or VAPA_RS10605

2. formamidase, EC 3.5.1.49
   Formamide + H2O -> Formate + Ammonium  (cytosol)

3. Formate Dehydrogenase, EC 1.2.1.2
   Formate + NAD+ -> CO2 + NADH  (cytosol)
   Genes: VAPA_RS02000 or (VAPA_RS15200 or VAPA_RS20790)

4. glu-L[c]:ferredoxin oxidoreductase (transaminating), EC 1.4.7.1
   Oxidized ferredoxin + 2 L-glutamate <-> 2-Oxoglutarate + Reduced ferredoxin + L-glutamine  (cytosol)
   Genes: VAPA_RS02785

5. Glyoxylate synthase, reversible, EC 2.3.3.9
   CoA + H+ + L-malate <-> Acetyl-CoA + glyoxylate + H2O  (cytosol)
   Genes: VAPA_RS02640

6. glyoxalate carboligase, EC 4.1.1.47
   2 glyoxylate + H+ -> 2-Hydroxy-3-oxopropanoate + CO2  (cytosol)
   Genes: VAPA_RS20215

7. hydroxypyruvate isomerase, EC 5.3.1.22
   3-hydroxypyruvate <-> 2-Hydroxy-3-oxopropanoate  (cytosol)
   Genes: VAPA_RS20220 or VAPA_RS26210

8. tartronate semialdehyde reductase irreversible
   2-Hydroxy-3-oxopropanoate + H+ + NADH -> D-glycerate + NAD+  (cytosol)
   Genes: VAPA_RS20225 or VAPA_RS24455

9. (R,R)-tartrate carboxy-lyase (D-glycerate-forming), EC 4.1.1.73
   H+ + L-tartrate <-> CO2 + D-glycerate  (cytosol)
   Genes: (VAPA_RS09240 or VAPA_RS28345 or VAPA_RS05335) and (VAPA_RS05335 or VAPA_RS28345 or VAPA_RS09240)

10. tartronate semialdehyde reductase, NADP, EC 1.1.1.60
   2-Hydroxy-3-oxopropanoate + H+ + NADPH <-> D-glycerate + NADP+  (cytosol)
   Genes: VAPA_RS20225 or VAPA_RS24455

11. Glyoxylate Oxidase
   glyoxylate + H2O + NAD+ -> 2 H+ + NADH + oxalate(2-)  (cytosol)
   Genes: VAPA_RS12220 or VAPA_RS30445 or VAPA_RS16035 or VAPA_RS28070 or VAPA_RS31865 or VAPA_RS32125 or VAPA_RS11140 or VAPA_RS27160 or VAPA_RS31170

12. Glycolate dehydrogenase (NAD), EC 1.1.1.26
   glyoxylate + H+ + NADH -> glycolate + NAD+  (cytosol)
   Genes: VAPA_RS09175 and VAPA_RS09175

13. Glycolate oxidase, EC 1.1.3.15
   glycolate + O2 -> glyoxylate + Hydrogen peroxide  (cytosol)
   Genes: VAPA_RS01380 and unknown gene

14. Glycolate Dehydrogenase (NADP), EC 1.1.1.79
   glyoxylate + H+ + NADPH -> glycolate + NADP+  (cytosol)
   Genes: VAPA_RS09175 and VAPA_RS09175

15. Glycolate oxidase, EC 1.1.3.15
   glycolate + Ubiquinone-8 -> glyoxylate + Ubiquinol-8  (cytosol)
   Genes: VAPA_RS01390 and VAPA_RS01385 and VAPA_RS01380

16. Glycolate oxidase, EC 1.1.3.15
   glycolate + Menaquinone 8 -> glyoxylate + Menaquinol 8  (cytosol)
   Genes: VAPA_RS01380 and VAPA_RS01385 and VAPA_RS01390

17. Glycolate oxidase, EC 1.1.3.15
   2-Demethylmenaquinone 8 + glycolate -> 2-Demethylmenaquinol 8 + glyoxylate  (cytosol)
   Genes: VAPA_RS01380 and VAPA_RS01385 and VAPA_RS01390

18. Phosphoglycolate Phosphatase, EC 3.1.3.18
   2-phosphonatoglycolate(3-) + H2O -> glycolate + phosphate  (cytosol)
   Genes: VAPA_RS15235 or VAPA_RS03575 or VAPA_RS20700

19. tartrate dehydrogenase, EC 1.1.1.93
   NAD+ + L-tartrate <-> H+ + NADH + Oxaloglycolate  (cytosol)
   Genes: (VAPA_RS09240 or VAPA_RS28345 or VAPA_RS05335) and (VAPA_RS09240 or VAPA_RS28345 or VAPA_RS05335)

20. meso-Tartaric acid:NAD+ oxidoreductase, EC 1.1.1.93
   NAD+ + meso-Tartrate <-> H+ + NADH + Oxaloglycolate  (cytosol)
   Genes: (VAPA_RS09240 or VAPA_RS28345 or VAPA_RS05335) and (VAPA_RS09240 or VAPA_RS05335 or VAPA_RS28345)

Subsystem: Glyoxylate and dicarboxylate metabolism